Pathway: Metabolic pathways - Piscinibacterium candidicorallinum (part 1 of 4)
KEGG pathway pcaz01100
Organism: Piscinibacterium candidicorallinum (Prokaryotes > Bacteria > Betaproteobacteria > Piscinibacterium)
Projected from a reference pathway through KEGG orthologs, so not all of it need apply to this organism.
Only part of this genome's gene assignments is listed here.
Class: Pathway map

Fatty acid biosynthesis, elongation (module M00083, complete in this genome)
1. Acetyl-[acyl-carrier protein] + Malonyl-[acyl-carrier protein] <=> Acetoacetyl-[acp]. Acetyl-[acyl-carrier protein] + Malonyl-[acyl-carrier protein] <=> Acetoacetyl-[acp] + CO2 + Acyl-carrier protein (R04355, EC 2.3.1.179). Catalysed by 3-oxoacyl-[acyl-carrier-protein] synthase II: fabF (ACMDW7_07820).
2. Acetoacetyl-[acp] <=> (3R)-3-Hydroxybutanoyl-[acyl-carrier protein]. Reaction R04533.
3. (3R)-3-Hydroxybutanoyl-[acyl-carrier protein] <=> But-2-enoyl-[acyl-carrier protein]. (3R)-3-Hydroxybutanoyl-[acyl-carrier protein] <=> But-2-enoyl-[acyl-carrier protein] + H2O (R04428, EC 4.2.1.59). Catalysed by 3-hydroxyacyl-[acyl-carrier-protein] dehydratase: fabZ (ACMDW7_08615).
4. But-2-enoyl-[acyl-carrier protein] <=> Butyryl-[acp]. Butyryl-[acp] + NAD+ <=> But-2-enoyl-[acyl-carrier protein] + NADH + H+ (R04429, EC 1.3.1.9). Catalysed by enoyl-[acyl-carrier protein] reductase I: fabI (ACMDW7_04795). Alternatively: Butyryl-[acp] + NADP+ <=> But-2-enoyl-[acyl-carrier protein] + NADPH + H+ (R04430, EC 1.3.1.10). Catalysed by enoyl-[acyl-carrier protein] reductase I: fabI.
5. Butyryl-[acp] + Malonyl-[acyl-carrier protein] <=> 3-Oxohexanoyl-[acp]. Butyryl-[acp] + Malonyl-[acyl-carrier protein] <=> 3-Oxohexanoyl-[acp] + CO2 + Acyl-carrier protein (R04952, EC 2.3.1.179). Catalysed by 3-oxoacyl-[acyl-carrier-protein] synthase II: fabF.
6. 3-Oxohexanoyl-[acp] <=> (3R)-3-Hydroxyhexanoyl-[acyl-carrier protein]. Reaction R04953.
7. (3R)-3-Hydroxyhexanoyl-[acyl-carrier protein] <=> trans-Hex-2-enoyl-[acp]. (3R)-3-Hydroxyhexanoyl-[acyl-carrier protein] <=> trans-Hex-2-enoyl-[acp] + H2O (R04954, EC 4.2.1.59). Catalysed by 3-hydroxyacyl-[acyl-carrier-protein] dehydratase: fabZ.
8. trans-Hex-2-enoyl-[acp] <=> Hexanoyl-[acp]. Hexanoyl-[acp] + NAD+ <=> trans-Hex-2-enoyl-[acp] + NADH + H+ (R04955, EC 1.3.1.9). Catalysed by enoyl-[acyl-carrier protein] reductase I: fabI. Alternatively: Hexanoyl-[acp] + NADP+ <=> trans-Hex-2-enoyl-[acp] + NADPH + H+ (R04956, EC 1.3.1.10). Catalysed by enoyl-[acyl-carrier protein] reductase I: fabI.
9. Hexanoyl-[acp] + Malonyl-[acyl-carrier protein] <=> 3-Oxooctanoyl-[acp]. Hexanoyl-[acp] + Malonyl-[acyl-carrier protein] <=> 3-Oxooctanoyl-[acp] + CO2 + Acyl-carrier protein (R04957, EC 2.3.1.179). Catalysed by 3-oxoacyl-[acyl-carrier-protein] synthase II: fabF.
10. 3-Oxooctanoyl-[acp] <=> (3R)-3-Hydroxyoctanoyl-[acyl-carrier protein]. Reaction R04536.
11. (3R)-3-Hydroxyoctanoyl-[acyl-carrier protein] <=> trans-Oct-2-enoyl-[acp]. (3R)-3-Hydroxyoctanoyl-[acyl-carrier protein] <=> trans-Oct-2-enoyl-[acp] + H2O (R04537, EC 4.2.1.59). Catalysed by 3-hydroxyacyl-[acyl-carrier-protein] dehydratase: fabZ.
12. trans-Oct-2-enoyl-[acp] <=> Octanoyl-[acp]. Octanoyl-[acp] + NAD+ <=> trans-Oct-2-enoyl-[acp] + NADH + H+ (R04958, EC 1.3.1.9). Catalysed by enoyl-[acyl-carrier protein] reductase I: fabI. Alternatively: Octanoyl-[acp] + NADP+ <=> trans-Oct-2-enoyl-[acp] + NADPH + H+ (R04959, EC 1.3.1.10). Catalysed by enoyl-[acyl-carrier protein] reductase I: fabI.
13. Octanoyl-[acp] + Malonyl-[acyl-carrier protein] <=> 3-Oxodecanoyl-[acp]. Octanoyl-[acp] + Malonyl-[acyl-carrier protein] <=> 3-Oxodecanoyl-[acp] + CO2 + Acyl-carrier protein (R04960, EC 2.3.1.179). Catalysed by 3-oxoacyl-[acyl-carrier-protein] synthase II: fabF.
14. 3-Oxodecanoyl-[acp] <=> (3R)-3-Hydroxydecanoyl-[acyl-carrier protein]. Reaction R04534.
15. (3R)-3-Hydroxydecanoyl-[acyl-carrier protein] <=> trans-Dec-2-enoyl-[acp]. (3R)-3-Hydroxydecanoyl-[acyl-carrier protein] <=> trans-Dec-2-enoyl-[acp] + H2O (R04535, EC 4.2.1.59). Catalysed by 3-hydroxyacyl-[acyl-carrier-protein] dehydratase: fabZ.
16. trans-Dec-2-enoyl-[acp] <=> Decanoyl-[acp]. Decanoyl-[acp] + NAD+ <=> trans-Dec-2-enoyl-[acp] + NADH + H+ (R04961, EC 1.3.1.9). Catalysed by enoyl-[acyl-carrier protein] reductase I: fabI. Alternatively: Decanoyl-[acp] + NADP+ <=> trans-Dec-2-enoyl-[acp] + NADPH + H+ (R04962, EC 1.3.1.10). Catalysed by enoyl-[acyl-carrier protein] reductase I: fabI.
17. Decanoyl-[acp] + Malonyl-[acyl-carrier protein] <=> 3-Oxododecanoyl-[acp]. Decanoyl-[acp] + Malonyl-[acyl-carrier protein] <=> 3-Oxododecanoyl-[acp] + CO2 + Acyl-carrier protein (R04963, EC 2.3.1.179). Catalysed by 3-oxoacyl-[acyl-carrier-protein] synthase II: fabF.
18. 3-Oxododecanoyl-[acp] <=> (3R)-3-Hydroxydodecanoyl-[acyl-carrier protein]. Reaction R04964.
19. (3R)-3-Hydroxydodecanoyl-[acyl-carrier protein] <=> trans-Dodec-2-enoyl-[acp]. (3R)-3-Hydroxydodecanoyl-[acyl-carrier protein] <=> trans-Dodec-2-enoyl-[acp] + H2O (R04965, EC 4.2.1.59). Catalysed by 3-hydroxyacyl-[acyl-carrier-protein] dehydratase: fabZ.
20. trans-Dodec-2-enoyl-[acp] <=> Dodecanoyl-[acyl-carrier protein]. Dodecanoyl-[acyl-carrier protein] + NAD+ <=> trans-Dodec-2-enoyl-[acp] + NADH + H+ (R04724, EC 1.3.1.9). Catalysed by enoyl-[acyl-carrier protein] reductase I: fabI. Alternatively: Dodecanoyl-[acyl-carrier protein] + NADP+ <=> trans-Dodec-2-enoyl-[acp] + NADPH + H+ (R04725, EC 1.3.1.10). Catalysed by enoyl-[acyl-carrier protein] reductase I: fabI.
21. Dodecanoyl-[acyl-carrier protein] + Malonyl-[acyl-carrier protein] <=> 3-Oxotetradecanoyl-[acp]. Dodecanoyl-[acyl-carrier protein] + Malonyl-[acyl-carrier protein] <=> 3-Oxotetradecanoyl-[acp] + CO2 + Acyl-carrier protein (R04726, EC 2.3.1.179). Catalysed by 3-oxoacyl-[acyl-carrier-protein] synthase II: fabF.
22. 3-Oxotetradecanoyl-[acp] <=> (3R)-3-Hydroxytetradecanoyl-[acyl-carrier protein]. Reaction R04566.
23. (3R)-3-Hydroxytetradecanoyl-[acyl-carrier protein] <=> trans-Tetradec-2-enoyl-[acp]. (3R)-3-Hydroxytetradecanoyl-[acyl-carrier protein] <=> trans-Tetradec-2-enoyl-[acp] + H2O (R04568, EC 4.2.1.59). Catalysed by 3-hydroxyacyl-[acyl-carrier-protein] dehydratase: fabZ.
24. trans-Tetradec-2-enoyl-[acp] <=> Tetradecanoyl-[acp]. Tetradecanoyl-[acp] + NAD+ <=> trans-Tetradec-2-enoyl-[acp] + NADH + H+ (R04966, EC 1.3.1.9). Catalysed by enoyl-[acyl-carrier protein] reductase I: fabI. Alternatively: Tetradecanoyl-[acp] + NADP+ <=> trans-Tetradec-2-enoyl-[acp] + NADPH + H+ (R04967, EC 1.3.1.10). Catalysed by enoyl-[acyl-carrier protein] reductase I: fabI.
25. Tetradecanoyl-[acp] + Malonyl-[acyl-carrier protein] <=> 3-Oxohexadecanoyl-[acp]. Tetradecanoyl-[acp] + Malonyl-[acyl-carrier protein] <=> 3-Oxohexadecanoyl-[acp] + CO2 + Acyl-carrier protein (R04968, EC 2.3.1.179). Catalysed by 3-oxoacyl-[acyl-carrier-protein] synthase II: fabF.
26. 3-Oxohexadecanoyl-[acp] <=> (3R)-3-Hydroxypalmitoyl-[acyl-carrier protein]. Reaction R04543.
27. (3R)-3-Hydroxypalmitoyl-[acyl-carrier protein] <=> trans-Hexadec-2-enoyl-[acp]. (3R)-3-Hydroxypalmitoyl-[acyl-carrier protein] <=> trans-Hexadec-2-enoyl-[acp] + H2O (R04544, EC 4.2.1.59). Catalysed by 3-hydroxyacyl-[acyl-carrier-protein] dehydratase: fabZ.
28. trans-Hexadec-2-enoyl-[acp] <=> Hexadecanoyl-[acp]. Hexadecanoyl-[acp] + NAD+ <=> trans-Hexadec-2-enoyl-[acp] + NADH + H+ (R04969, EC 1.3.1.9). Catalysed by enoyl-[acyl-carrier protein] reductase I: fabI. Alternatively: Hexadecanoyl-[acp] + NADP+ <=> trans-Hexadec-2-enoyl-[acp] + NADPH + H+ (R04970, EC 1.3.1.10). Catalysed by enoyl-[acyl-carrier protein] reductase I: fabI.

Valine/isoleucine biosynthesis, pyruvate => valine / 2-oxobutanoate => isoleucine (module M00019, complete in this genome)
1. Pyruvate <=> (S)-2-Acetolactate. (S)-2-Acetolactate + CO2 <=> 2 Pyruvate (R00226, EC 2.2.1.6). Catalysed by acetolactate synthase I/II/III large subunit: ACMDW7_10785; acetolactate synthase I/III small subunit: ilvN (ACMDW7_10780).
2. (S)-2-Acetolactate <=> 3-Hydroxy-3-methyl-2-oxobutanoic acid (R05071, EC 1.1.1.86). Catalysed by ketol-acid reductoisomerase: ilvC (ACMDW7_10775).
3. 3-Hydroxy-3-methyl-2-oxobutanoic acid => (R)-2,3-Dihydroxy-3-methylbutanoate. (R)-2,3-Dihydroxy-3-methylbutanoate + NADP+ <=> 3-Hydroxy-3-methyl-2-oxobutanoic acid + NADPH + H+ (R04440, EC 1.1.1.86). Catalysed by ketol-acid reductoisomerase: ilvC.
- Alternative to steps 2-3: (S)-2-Acetolactate => (R)-2,3-Dihydroxy-3-methylbutanoate. (R)-2,3-Dihydroxy-3-methylbutanoate + NADP+ <=> (S)-2-Acetolactate + NADPH + H+ (R04439, EC 1.1.1.86). Catalysed by ketol-acid reductoisomerase: ilvC.
4. (R)-2,3-Dihydroxy-3-methylbutanoate <=> 3-Methyl-2-oxobutanoic acid. (R)-2,3-Dihydroxy-3-methylbutanoate <=> 3-Methyl-2-oxobutanoic acid + H2O (R04441, EC 4.2.1.9). Catalysed by dihydroxy-acid dehydratase: ilvD (ACMDW7_05915).
5. 3-Methyl-2-oxobutanoic acid <=> L-Valine. L-Valine + 2-Oxoglutarate <=> 3-Methyl-2-oxobutanoic acid + L-Glutamate (R01214, EC 2.6.1.42). Catalysed by branched-chain amino acid aminotransferase: ACMDW7_12045.
6. New starting compound: 2-Oxobutanoate <=> (S)-2-Aceto-2-hydroxybutanoate. Pyruvate + 2-Oxobutanoate <=> (S)-2-Aceto-2-hydroxybutanoate + CO2 (R08648, EC 2.2.1.6). Catalysed by acetolactate synthase I/II/III large subunit: ACMDW7_10785; acetolactate synthase I/III small subunit: ilvN.
7. (S)-2-Aceto-2-hydroxybutanoate <=> (R)-3-Hydroxy-3-methyl-2-oxopentanoate (R05069, EC 1.1.1.86). Catalysed by ketol-acid reductoisomerase: ilvC.
8. (R)-3-Hydroxy-3-methyl-2-oxopentanoate => (R)-2,3-Dihydroxy-3-methylpentanoate. (R)-2,3-Dihydroxy-3-methylpentanoate + NADP+ <=> (R)-3-Hydroxy-3-methyl-2-oxopentanoate + NADPH + H+ (R05068, EC 1.1.1.86). Catalysed by ketol-acid reductoisomerase: ilvC.
9. (R)-2,3-Dihydroxy-3-methylpentanoate <=> (S)-3-Methyl-2-oxopentanoic acid. (R)-2,3-Dihydroxy-3-methylpentanoate <=> (S)-3-Methyl-2-oxopentanoic acid + H2O (R05070, EC 4.2.1.9). Catalysed by dihydroxy-acid dehydratase: ilvD.
10. (S)-3-Methyl-2-oxopentanoic acid <=> L-Isoleucine. L-Isoleucine + 2-Oxoglutarate <=> (S)-3-Methyl-2-oxopentanoic acid + L-Glutamate (R02199, EC 2.6.1.42). Catalysed by branched-chain amino acid aminotransferase: ACMDW7_12045.

De novo purine biosynthesis, PRPP + glutamine => IMP (module M00048, complete in this genome)
1. 5-Phospho-alpha-D-ribose 1-diphosphate + L-Glutamine <=> 5-Phosphoribosylamine. 5-Phosphoribosylamine + Diphosphate + L-Glutamate <=> L-Glutamine + 5-Phospho-alpha-D-ribose 1-diphosphate + H2O (R01072, EC 2.4.2.14). Catalysed by amidophosphoribosyltransferase: purF (ACMDW7_11090).
2. 5-Phosphoribosylamine <=> 5'-Phosphoribosylglycinamide. ATP + 5-Phosphoribosylamine + Glycine <=> ADP + Orthophosphate + 5'-Phosphoribosylglycinamide (R04144, EC 6.3.4.13). Catalysed by phosphoribosylamine---glycine ligase: purD (ACMDW7_10360).
3. 5'-Phosphoribosylglycinamide <=> 5'-Phosphoribosyl-N-formylglycinamide. 10-Formyltetrahydrofolate + 5'-Phosphoribosylglycinamide <=> Tetrahydrofolate + 5'-Phosphoribosyl-N-formylglycinamide (R04325, EC 2.1.2.2). Catalysed by phosphoribosylglycinamide formyltransferase 1: purN (ACMDW7_05655).
4. 5'-Phosphoribosyl-N-formylglycinamide <=> 2-(Formamido)-N1-(5'-phosphoribosyl)acetamidine. ATP + 5'-Phosphoribosyl-N-formylglycinamide + L-Glutamine + H2O <=> ADP + Orthophosphate + 2-(Formamido)-N1-(5'-phosphoribosyl)acetamidine + L-Glutamate (R04463, EC 6.3.5.3). Catalysed by phosphoribosylformylglycinamidine synthase: purL (ACMDW7_08060).
5. 2-(Formamido)-N1-(5'-phosphoribosyl)acetamidine <=> Aminoimidazole ribotide. ATP + 2-(Formamido)-N1-(5'-phosphoribosyl)acetamidine <=> ADP + Orthophosphate + Aminoimidazole ribotide (R04208, EC 6.3.3.1). Catalysed by phosphoribosylformylglycinamidine cyclo-ligase: purM (ACMDW7_05275).
6. Aminoimidazole ribotide <=> 5-Carboxyamino-1-(5-phospho-D-ribosyl)imidazole. Reaction R07404.
7. 5-Carboxyamino-1-(5-phospho-D-ribosyl)imidazole <=> 1-(5-Phospho-D-ribosyl)-5-amino-4-imidazolecarboxylate (R07405, EC 5.4.99.18). Catalysed by 5-(carboxyamino)imidazole ribonucleotide mutase: purE (ACMDW7_14810).
8. 1-(5-Phospho-D-ribosyl)-5-amino-4-imidazolecarboxylate <=> 1-(5'-Phosphoribosyl)-5-amino-4-(N-succinocarboxamide)-imidazole. Reaction R04591.
9. 1-(5'-Phosphoribosyl)-5-amino-4-(N-succinocarboxamide)-imidazole <=> 1-(5'-Phosphoribosyl)-5-amino-4-imidazolecarboxamide. 1-(5'-Phosphoribosyl)-5-amino-4-(N-succinocarboxamide)-imidazole <=> Fumarate + 1-(5'-Phosphoribosyl)-5-amino-4-imidazolecarboxamide (R04559, EC 4.3.2.2). Catalysed by adenylosuccinate lyase: purB (ACMDW7_05090).
10. 1-(5'-Phosphoribosyl)-5-amino-4-imidazolecarboxamide <=> 1-(5'-Phosphoribosyl)-5-formamido-4-imidazolecarboxamide. 10-Formyltetrahydrofolate + 1-(5'-Phosphoribosyl)-5-amino-4-imidazolecarboxamide <=> Tetrahydrofolate + 1-(5'-Phosphoribosyl)-5-formamido-4-imidazolecarboxamide (R04560, EC 2.1.2.3). Catalysed by phosphoribosylaminoimidazolecarboxamide formyltransferase / IMP cyclohydrolase: purH (ACMDW7_04680).
11. 1-(5'-Phosphoribosyl)-5-formamido-4-imidazolecarboxamide <=> IMP. IMP + H2O <=> 1-(5'-Phosphoribosyl)-5-formamido-4-imidazolecarboxamide (R01127, EC 3.5.4.10). Catalysed by phosphoribosylaminoimidazolecarboxamide formyltransferase / IMP cyclohydrolase: purH.

Lysine biosynthesis, succinyl-DAP pathway, aspartate => lysine (module M00016, complete in this genome)
1. L-Aspartate <=> 4-Phospho-L-aspartate. Reaction R00480.
2. 4-Phospho-L-aspartate <=> L-Aspartate 4-semialdehyde. L-Aspartate 4-semialdehyde + Orthophosphate + NADP+ <=> 4-Phospho-L-aspartate + NADPH + H+ (R02291, EC 1.2.1.11). Catalysed by aspartate-semialdehyde dehydrogenase: asd (ACMDW7_11140).
3. L-Aspartate 4-semialdehyde <=> (2S,4S)-4-Hydroxy-2,3,4,5-tetrahydrodipicolinate. L-Aspartate 4-semialdehyde + Pyruvate <=> (2S,4S)-4-Hydroxy-2,3,4,5-tetrahydrodipicolinate + H2O (R10147, EC 4.3.3.7). Catalysed by 4-hydroxy-tetrahydrodipicolinate synthase: dapA (ACMDW7_10295).
4. (2S,4S)-4-Hydroxy-2,3,4,5-tetrahydrodipicolinate <=> 2,3,4,5-Tetrahydrodipicolinate. 2,3,4,5-Tetrahydrodipicolinate + NAD+ + H2O <=> (2S,4S)-4-Hydroxy-2,3,4,5-tetrahydrodipicolinate + NADH + H+ (R04198, EC 1.17.1.8). Catalysed by 4-hydroxy-tetrahydrodipicolinate reductase: dapB (ACMDW7_06345). Alternatively: 2,3,4,5-Tetrahydrodipicolinate + NADP+ + H2O <=> (2S,4S)-4-Hydroxy-2,3,4,5-tetrahydrodipicolinate + NADPH + H+ (R04199, EC 1.17.1.8). Catalysed by 4-hydroxy-tetrahydrodipicolinate reductase: dapB.
5. 2,3,4,5-Tetrahydrodipicolinate <=> N-Succinyl-2-L-amino-6-oxoheptanedioate. Succinyl-CoA + 2,3,4,5-Tetrahydrodipicolinate + H2O <=> CoA + N-Succinyl-2-L-amino-6-oxoheptanedioate (R04365, EC 2.3.1.117). Catalysed by 2,3,4,5-tetrahydropyridine-2,6-dicarboxylate N-succinyltransferase: dapD (ACMDW7_08855).
6. N-Succinyl-2-L-amino-6-oxoheptanedioate <=> N-Succinyl-LL-2,6-diaminoheptanedioate. N-Succinyl-LL-2,6-diaminoheptanedioate + 2-Oxoglutarate <=> N-Succinyl-2-L-amino-6-oxoheptanedioate + L-Glutamate (R04475, EC 2.6.1.17). Catalysed by N-succinyldiaminopimelate aminotransferase: dapC (ACMDW7_08850).
7. N-Succinyl-LL-2,6-diaminoheptanedioate <=> LL-2,6-Diaminoheptanedioate. N-Succinyl-LL-2,6-diaminoheptanedioate + H2O <=> Succinate + LL-2,6-Diaminoheptanedioate (R02734, EC 3.5.1.18). Catalysed by succinyl-diaminopimelate desuccinylase: dapE (ACMDW7_08865).
8. LL-2,6-Diaminoheptanedioate <=> meso-2,6-Diaminoheptanedioate (R02735, EC 5.1.1.7). Catalysed by diaminopimelate epimerase: dapF (ACMDW7_01925).
9. meso-2,6-Diaminoheptanedioate <=> L-Lysine. meso-2,6-Diaminoheptanedioate <=> L-Lysine + CO2 (R00451, EC 4.1.1.20). Catalysed by diaminopimelate decarboxylase: lysA (ACMDW7_15950).

Heme biosynthesis, plants and bacteria, glutamate => heme (module M00121, complete in this genome)
1. L-Glutamate <=> L-Glutamyl-tRNA(Glu). tRNA(Glu) + L-Glutamate + ATP <=> L-Glutamyl-tRNA(Glu) + Diphosphate + AMP (R05578, EC 6.1.1.17). Catalysed by glutamyl-tRNA synthetase: gltX (ACMDW7_13155).
2. L-Glutamyl-tRNA(Glu) <=> (S)-4-Amino-5-oxopentanoate. L-Glutamyl-tRNA(Glu) + NADPH + H+ <=> (S)-4-Amino-5-oxopentanoate + tRNA(Glu) + NADP+ (R04109, EC 1.2.1.70). Catalysed by glutamyl-tRNA reductase: hemA (ACMDW7_15730).
3. (S)-4-Amino-5-oxopentanoate <=> 5-Aminolevulinate. 5-Aminolevulinate <=> (S)-4-Amino-5-oxopentanoate (R02272, EC 5.4.3.8). Catalysed by glutamate-1-semialdehyde 2,1-aminomutase: hemL (ACMDW7_04235).
4. 5-Aminolevulinate <=> Porphobilinogen. 2 5-Aminolevulinate <=> Porphobilinogen + 2 H2O (R00036, EC 4.2.1.24). Catalysed by porphobilinogen synthase: hemB (ACMDW7_16025).
5. Porphobilinogen <=> Hydroxymethylbilane. 4 Porphobilinogen + H2O <=> Hydroxymethylbilane + 4 Ammonia (R00084, EC 2.5.1.61). Catalysed by hydroxymethylbilane synthase: hemC (ACMDW7_10450).
6. Hydroxymethylbilane <=> Uroporphyrinogen III. Reaction R03165.
7. Uroporphyrinogen III <=> Coproporphyrinogen III. Uroporphyrinogen III <=> Coproporphyrinogen III + 4 CO2 (R03197, EC 4.1.1.37). Catalysed by uroporphyrinogen decarboxylase: hemE (ACMDW7_16845).
8. Coproporphyrinogen III <=> Protoporphyrinogen IX. Coproporphyrinogen III + Oxygen <=> Protoporphyrinogen IX + 2 CO2 + 2 H2O (R03220, EC 1.3.3.3). Catalysed by coproporphyrinogen III oxidase: hemF (ACMDW7_10365). Alternatively: Coproporphyrinogen III + 2 S-Adenosyl-L-methionine <=> Protoporphyrinogen IX + 2 CO2 + 2 L-Methionine + 2 5'-Deoxyadenosine (R06895, EC 1.3.98.3). Catalysed by oxygen-independent coproporphyrinogen III oxidase: hemN (ACMDW7_13085).
9. Protoporphyrinogen IX <=> Protoporphyrin. Reaction R03222 or R09489 or R12605.
10. Protoporphyrin <=> Heme. Protoporphyrin + Fe2+ <=> Heme + 2 H+ (R00310, EC 4.98.1.1). Catalysed by protoporphyrin/coproporphyrin ferrochelatase: hemH (ACMDW7_06380).

Glycolysis (Embden-Meyerhof pathway), glucose => pyruvate (module M00001, complete in this genome)
1. alpha-D-Glucose <=> alpha-D-Glucose 6-phosphate. ATP + alpha-D-Glucose <=> ADP + alpha-D-Glucose 6-phosphate (R01786, EC 2.7.1.2). Catalysed by glucokinase: ACMDW7_09690, ACMDW7_13200.
2. alpha-D-Glucose 6-phosphate <=> D-Fructose 6-phosphate (R13199, EC 5.3.1.9). Catalysed by glucose-6-phosphate isomerase: pgi (ACMDW7_13190).
3. D-Fructose 6-phosphate <=> D-Fructose 1,6-bisphosphate. Reaction R00756 or R05805.
4. D-Fructose 1,6-bisphosphate <=> Glycerone phosphate + D-Glyceraldehyde 3-phosphate (R01068, EC 4.1.2.13). Catalysed by fructose-bisphosphate aldolase, class II: fba (ACMDW7_14820).
5. Glycerone phosphate <=> D-Glyceraldehyde 3-phosphate. D-Glyceraldehyde 3-phosphate <=> Glycerone phosphate (R01015, EC 5.3.1.1). Catalysed by triosephosphate isomerase (TIM): tpiA (ACMDW7_10720).
6. D-Glyceraldehyde 3-phosphate <=> 3-Phospho-D-glyceroyl phosphate. D-Glyceraldehyde 3-phosphate + Orthophosphate + NAD+ <=> 3-Phospho-D-glyceroyl phosphate + NADH + H+ (R01061, EC 1.2.1.12). Catalysed by glyceraldehyde 3-phosphate dehydrogenase (phosphorylating): gap (ACMDW7_14835).
7. 3-Phospho-D-glyceroyl phosphate <=> 3-Phospho-D-glycerate. Reaction R01512.
8. 3-Phospho-D-glycerate <=> 2-Phospho-D-glycerate. 2-Phospho-D-glycerate <=> 3-Phospho-D-glycerate (R01518, EC 5.4.2.11). Catalysed by 2,3-bisphosphoglycerate-dependent phosphoglycerate mutase: gpmA (ACMDW7_02590).
9. 2-Phospho-D-glycerate <=> Phosphoenolpyruvate. 2-Phospho-D-glycerate <=> Phosphoenolpyruvate + H2O (R00658, EC 4.2.1.11). Catalysed by enolase 1/2/3: eno (ACMDW7_10580).
10. Phosphoenolpyruvate <=> Pyruvate. ATP + Pyruvate <=> ADP + Phosphoenolpyruvate (R00200, EC 2.7.1.40). Catalysed by pyruvate kinase: pyk (ACMDW7_14825).

UDP-MurNAc biosynthesis, Fru-6P => UDP-MurNAc (module M00995, complete in this genome)
1. D-Fructose 6-phosphate <=> D-Glucosamine 6-phosphate. L-Glutamine + D-Fructose 6-phosphate <=> L-Glutamate + D-Glucosamine 6-phosphate (R00768, EC 2.6.1.16). Catalysed by glutamine---fructose-6-phosphate transaminase (isomerizing): glmS (ACMDW7_02060).
2. D-Glucosamine 6-phosphate <=> alpha-D-Glucosamine 1-phosphate. alpha-D-Glucosamine 1-phosphate <=> D-Glucosamine 6-phosphate (R02060, EC 5.4.2.10). Catalysed by phosphoglucosamine mutase: glmM (ACMDW7_11385).
3. alpha-D-Glucosamine 1-phosphate <=> N-Acetyl-alpha-D-glucosamine 1-phosphate. Acetyl-CoA + alpha-D-Glucosamine 1-phosphate <=> CoA + N-Acetyl-alpha-D-glucosamine 1-phosphate (R05332, EC 2.3.1.157). Catalysed by bifunctional UDP-N-acetylglucosamine pyrophosphorylase / glucosamine-1-phosphate N-acetyltransferase: glmU (ACMDW7_01645).
4. N-Acetyl-alpha-D-glucosamine 1-phosphate <=> UDP-N-acetyl-alpha-D-glucosamine. UTP + N-Acetyl-alpha-D-glucosamine 1-phosphate <=> Diphosphate + UDP-N-acetyl-alpha-D-glucosamine (R00416, EC 2.7.7.23). Catalysed by bifunctional UDP-N-acetylglucosamine pyrophosphorylase / glucosamine-1-phosphate N-acetyltransferase: glmU.
5. UDP-N-acetyl-alpha-D-glucosamine <=> UDP-N-acetyl-3-(1-carboxyvinyl)-D-glucosamine. Phosphoenolpyruvate + UDP-N-acetyl-alpha-D-glucosamine <=> UDP-N-acetyl-3-(1-carboxyvinyl)-D-glucosamine + Orthophosphate (R00660, EC 2.5.1.7). Catalysed by UDP-N-acetylglucosamine 1-carboxyvinyltransferase: murA (ACMDW7_14915).
6. UDP-N-acetyl-3-(1-carboxyvinyl)-D-glucosamine <=> UDP-N-acetylmuramate. UDP-N-acetylmuramate + NAD+ <=> UDP-N-acetyl-3-(1-carboxyvinyl)-D-glucosamine + NADH + H+ (R03191, EC 1.3.1.98). Catalysed by UDP-N-acetylmuramate dehydrogenase: murB (ACMDW7_06250). Alternatively: UDP-N-acetylmuramate + NADP+ <=> UDP-N-acetyl-3-(1-carboxyvinyl)-D-glucosamine + NADPH + H+ (R03192, EC 1.3.1.98). Catalysed by UDP-N-acetylmuramate dehydrogenase: murB.

PreQ1 biosynthesis, GTP => 7-Aminomethyl-7-deazaguanine (module M00988, complete in this genome)
1. GTP <=> Formamidopyrimidine nucleoside triphosphate. GTP + H2O <=> Formamidopyrimidine nucleoside triphosphate (R00428, EC 3.5.4.16). Catalysed by GTP cyclohydrolase IA: folE (ACMDW7_13350); GTP cyclohydrolase IB: folE2 (ACMDW7_06235).
2. Formamidopyrimidine nucleoside triphosphate <=> 2,5-Diaminopyrimidine nucleoside triphosphate. Formamidopyrimidine nucleoside triphosphate + H2O <=> 2,5-Diaminopyrimidine nucleoside triphosphate + Formate (R05046, EC 3.5.4.16). Catalysed by GTP cyclohydrolase IA: folE; GTP cyclohydrolase IB: folE2.
3. 2,5-Diaminopyrimidine nucleoside triphosphate <=> 2,5-Diamino-6-(5'-triphosphoryl-3',4'-trihydroxy-2'-oxopentyl)-amino-4-oxopyrimidine (R05048, EC 3.5.4.16). Catalysed by GTP cyclohydrolase IA: folE; GTP cyclohydrolase IB: folE2.
4. 2,5-Diamino-6-(5'-triphosphoryl-3',4'-trihydroxy-2'-oxopentyl)-amino-4-oxopyrimidine <=> 7,8-Dihydroneopterin 3'-triphosphate. 7,8-Dihydroneopterin 3'-triphosphate + H2O <=> 2,5-Diamino-6-(5'-triphosphoryl-3',4'-trihydroxy-2'-oxopentyl)-amino-4-oxopyrimidine (R04639, EC 3.5.4.16). Catalysed by GTP cyclohydrolase IA: folE; GTP cyclohydrolase IB: folE2.
5. 7,8-Dihydroneopterin 3'-triphosphate <=> 6-Carboxy-5,6,7,8-tetrahydropterin. Reaction R09959.
6. 6-Carboxy-5,6,7,8-tetrahydropterin <=> 7-Carboxy-7-carbaguanine. 6-Carboxy-5,6,7,8-tetrahydropterin <=> 7-Carboxy-7-carbaguanine + Ammonia (R10002, EC 4.3.99.3). Catalysed by 7-carboxy-7-deazaguanine synthase: queE (ACMDW7_00480).
7. 7-Carboxy-7-carbaguanine <=> 7-Cyano-7-carbaguanine. 2 ATP + Ammonia + 7-Carboxy-7-carbaguanine <=> 2 AMP + 2 Diphosphate + 7-Cyano-7-carbaguanine (R09978, EC 6.3.4.20). Catalysed by 7-cyano-7-deazaguanine synthase: queC (ACMDW7_00590).
8. 7-Cyano-7-carbaguanine <=> 7-Aminomethyl-7-carbaguanine. 7-Aminomethyl-7-carbaguanine + 2 NADP+ <=> 7-Cyano-7-carbaguanine + 2 NADPH + 2 H+ (R07605, EC 1.7.1.13). Catalysed by 7-cyano-7-deazaguanine reductase: queF (ACMDW7_01600).

Methylcitrate cycle (module M00982, complete in this genome)
1. Oxaloacetate + Propanoyl-CoA <=> 2-Methylcitrate. 2-Methylcitrate + CoA <=> Propanoyl-CoA + Oxaloacetate + H2O (R00931, EC 2.3.3.5). Catalysed by 2-methylcitrate synthase: prpC (ACMDW7_07275).
2. 2-Methylcitrate <=> 2-Methyl-trans-aconitate. Reaction R11263.
3. 2-Methyl-trans-aconitate <=> (Z)-But-2-ene-1,2,3-tricarboxylate (R11264, EC 5.3.3.-). Catalysed by 2-methylaconitate isomerase: prpF (ACMDW7_05340).
4. (Z)-But-2-ene-1,2,3-tricarboxylate <=> (2S,3R)-3-Hydroxybutane-1,2,3-tricarboxylate. (2S,3R)-3-Hydroxybutane-1,2,3-tricarboxylate <=> (Z)-But-2-ene-1,2,3-tricarboxylate + H2O (R04425, EC 4.2.1.99). Catalysed by aconitate hydratase A / 2-methylisocitrate dehydratase: acnA (ACMDW7_07255).
5. (2S,3R)-3-Hydroxybutane-1,2,3-tricarboxylate <=> Succinate. (2S,3R)-3-Hydroxybutane-1,2,3-tricarboxylate <=> Pyruvate + Succinate (R00409, EC 4.1.3.30). Catalysed by isocitrate/methylisocitrate lyase: aceA (ACMDW7_07630); methylisocitrate lyase: prpB (ACMDW7_07285).
6. Succinate <=> Fumarate. Quinone + Succinate <=> Hydroquinone + Fumarate (R02164, EC 1.3.5.1). Catalysed by succinate dehydrogenase flavoprotein subunit: sdhA (ACMDW7_07315); succinate dehydrogenase cytochrome b subunit: sdhC (ACMDW7_07305); succinate dehydrogenase membrane anchor subunit: sdhD (ACMDW7_07310).
7. Fumarate <=> (S)-Malate. (S)-Malate <=> Fumarate + H2O (R01082, EC 4.2.1.2). Catalysed by fumarate hydratase, class II: fumC (ACMDW7_01195).
8. (S)-Malate <=> Oxaloacetate. (S)-Malate + NAD+ <=> Oxaloacetate + NADH + H+ (R00342, EC 1.1.1.37). Catalysed by malate dehydrogenase: ACMDW7_07295.

Shikimate pathway, phosphoenolpyruvate + erythrose-4P => chorismate (module M00022, complete in this genome)
1. Phosphoenolpyruvate + D-Erythrose 4-phosphate <=> 2-Dehydro-3-deoxy-D-arabino-heptonate 7-phosphate. Reaction R01826.
2. 2-Dehydro-3-deoxy-D-arabino-heptonate 7-phosphate <=> 3-Dehydroquinate. 2-Dehydro-3-deoxy-D-arabino-heptonate 7-phosphate <=> 3-Dehydroquinate + Orthophosphate (R03083, EC 4.2.3.4). Catalysed by 3-dehydroquinate synthase: aroB (ACMDW7_15890).
3. 3-Dehydroquinate <=> 3-Dehydroshikimate. 3-Dehydroquinate <=> 3-Dehydroshikimate + H2O (R03084, EC 4.2.1.10). Catalysed by 3-dehydroquinate dehydratase II: aroQ (ACMDW7_06255).
4. 3-Dehydroshikimate <=> Shikimate. Shikimate + NADP+ <=> 3-Dehydroshikimate + NADPH + H+ (R02413, EC 1.1.1.25). Catalysed by shikimate dehydrogenase: aroE (ACMDW7_04360).
5. Shikimate <=> Shikimate 3-phosphate. Reaction R02412.
6. Shikimate 3-phosphate <=> 5-O-(1-Carboxyvinyl)-3-phosphoshikimate. Phosphoenolpyruvate + Shikimate 3-phosphate <=> Orthophosphate + 5-O-(1-Carboxyvinyl)-3-phosphoshikimate (R03460, EC 2.5.1.19). Catalysed by 3-phosphoshikimate 1-carboxyvinyltransferase: aroA (ACMDW7_10820).
7. 5-O-(1-Carboxyvinyl)-3-phosphoshikimate <=> Chorismate. 5-O-(1-Carboxyvinyl)-3-phosphoshikimate <=> Chorismate + Orthophosphate (R01714, EC 4.2.3.5). Catalysed by chorismate synthase: aroC (ACMDW7_11165).

Riboflavin biosynthesis, plants and bacteria, GTP => riboflavin/FMN/FAD (module M00125, complete in this genome)
1. GTP <=> 2,5-Diamino-6-(5-phospho-D-ribosylamino)pyrimidin-4(3H)-one. GTP + 4 H2O <=> Formate + 2,5-Diamino-6-(5-phospho-D-ribosylamino)pyrimidin-4(3H)-one + 2 Orthophosphate (R00425, EC 3.5.4.25). Catalysed by 3,4-dihydroxy 2-butanone 4-phosphate synthase / GTP cyclohydrolase II: ribBA (ACMDW7_03620).
2. 2,5-Diamino-6-(5-phospho-D-ribosylamino)pyrimidin-4(3H)-one <=> 5-Amino-6-(5'-phosphoribosylamino)uracil. 2,5-Diamino-6-(5-phospho-D-ribosylamino)pyrimidin-4(3H)-one + H2O <=> 5-Amino-6-(5'-phosphoribosylamino)uracil + Ammonia (R03459, EC 3.5.4.26). Catalysed by diaminohydroxyphosphoribosylaminopyrimidine deaminase / 5-amino-6-(5-phosphoribosylamino)uracil reductase: ribD (ACMDW7_14455).
3. 5-Amino-6-(5'-phosphoribosylamino)uracil <=> 5-Amino-6-(5'-phospho-D-ribitylamino)uracil. 5-Amino-6-(5'-phospho-D-ribitylamino)uracil + NADP+ <=> 5-Amino-6-(5'-phosphoribosylamino)uracil + NADPH + H+ (R03458, EC 1.1.1.193). Catalysed by diaminohydroxyphosphoribosylaminopyrimidine deaminase / 5-amino-6-(5-phosphoribosylamino)uracil reductase: ribD.
4. 5-Amino-6-(5'-phospho-D-ribitylamino)uracil <=> 5-Amino-6-(1-D-ribitylamino)uracil. Reaction R07280.
5. New starting compound: D-Ribulose 5-phosphate <=> L-3,4-Dihydroxybutan-2-one 4-phosphate. D-Ribulose 5-phosphate <=> L-3,4-Dihydroxybutan-2-one 4-phosphate + Formate (R07281, EC 4.1.99.12). Catalysed by 3,4-dihydroxy 2-butanone 4-phosphate synthase / GTP cyclohydrolase II: ribBA.
6. 5-Amino-6-(1-D-ribitylamino)uracil + L-3,4-Dihydroxybutan-2-one 4-phosphate <=> 6,7-Dimethyl-8-(D-ribityl)lumazine. 5-Amino-6-(1-D-ribitylamino)uracil + L-3,4-Dihydroxybutan-2-one 4-phosphate <=> 6,7-Dimethyl-8-(D-ribityl)lumazine + 2 H2O + Orthophosphate (R04457, EC 2.5.1.78). Catalysed by 6,7-dimethyl-8-ribityllumazine synthase: ribH (ACMDW7_03615).
7. 6,7-Dimethyl-8-(D-ribityl)lumazine <=> Riboflavin. Reaction R00066.
8. Riboflavin <=> FMN. Reaction R00549.
9. FMN <=> FAD. Reaction R00161.

Guanine ribonucleotide biosynthesis, IMP => GDP,GTP (module M00050, complete in this genome)
1. IMP <=> Xanthosine 5'-phosphate. IMP + NAD+ + H2O <=> Xanthosine 5'-phosphate + NADH + H+ (R01130, EC 1.1.1.205). Catalysed by IMP dehydrogenase: guaB (ACMDW7_07715).
2. Xanthosine 5'-phosphate <=> GMP. ATP + Xanthosine 5'-phosphate + Ammonia <=> AMP + Diphosphate + GMP (R01230, EC 6.3.5.2). Catalysed by GMP synthase (glutamine-hydrolysing): guaA (ACMDW7_07725). Alternatively: ATP + Xanthosine 5'-phosphate + L-Glutamine + H2O <=> AMP + Diphosphate + GMP + L-Glutamate (R01231, EC 6.3.5.2). Catalysed by GMP synthase (glutamine-hydrolysing): guaA.
3. GMP <=> GDP. ATP + GMP <=> ADP + GDP (R00332, EC 2.7.4.8). Catalysed by guanylate kinase: gmk (ACMDW7_06645).
4. GDP <=> GTP. ATP + GDP <=> ADP + GTP (R00330, EC 2.7.4.6). Catalysed by nucleoside-diphosphate kinase: ndk (ACMDW7_09380).

Citrate cycle, second carbon oxidation, 2-oxoglutarate => oxaloacetate (module M00011, complete in this genome)
1. 2-Oxoglutarate + Enzyme N6-(lipoyl)lysine => [Dihydrolipoyllysine-residue succinyltransferase] S-succinyldihydrolipoyllysine. Reaction R00621 then R03316 or R01700.
2. [Dihydrolipoyllysine-residue succinyltransferase] S-succinyldihydrolipoyllysine => Succinyl-CoA + Enzyme N6-(dihydrolipoyl)lysine. Succinyl-CoA + Enzyme N6-(dihydrolipoyl)lysine <=> CoA + [Dihydrolipoyllysine-residue succinyltransferase] S-succinyldihydrolipoyllysine (R02570, EC 2.3.1.61). Catalysed by 2-oxoglutarate dehydrogenase E2 component (dihydrolipoamide succinyltransferase): odhB (ACMDW7_07340).
3. Enzyme N6-(dihydrolipoyl)lysine <=> Enzyme N6-(lipoyl)lysine. Enzyme N6-(dihydrolipoyl)lysine + NAD+ <=> Enzyme N6-(lipoyl)lysine + NADH + H+ (R07618, EC 1.8.1.4). Catalysed by dihydrolipoyl dehydrogenase: lpdA (ACMDW7_07345), lpdA (ACMDW7_09900).
4. Succinyl-CoA <=> Succinate. ATP + Succinate + CoA <=> ADP + Orthophosphate + Succinyl-CoA (R00405, EC 6.2.1.5). Catalysed by succinyl-CoA synthetase alpha subunit: sucD (ACMDW7_12170); succinyl-CoA synthetase beta subunit: sucC (ACMDW7_12175).
5. Succinate <=> Fumarate. Reaction R02164 (sdhA, sdhC, sdhD), as in step 6 of module M00982.
6. Fumarate <=> (S)-Malate. Reaction R01082 (fumC), as in step 7 of module M00982.
7. (S)-Malate <=> Oxaloacetate. Reaction R00342 (ACMDW7_07295), as in step 8 of module M00982.

Glyoxylate cycle (module M00012, complete in this genome)
1. Acetyl-CoA + Oxaloacetate <=> Citrate. Citrate + CoA <=> Acetyl-CoA + H2O + Oxaloacetate (R00351, EC 2.3.3.1, 2.3.3.5). Catalysed by citrate synthase: gltA (ACMDW7_07330); 2-methylcitrate synthase: prpC.
2. Citrate <=> cis-Aconitate. Citrate <=> cis-Aconitate + H2O (R01325, EC 4.2.1.3). Catalysed by aconitate hydratase A / 2-methylisocitrate dehydratase: acnA.
3. cis-Aconitate <=> Isocitrate. Isocitrate <=> cis-Aconitate + H2O (R01900, EC 4.2.1.3). Catalysed by aconitate hydratase A / 2-methylisocitrate dehydratase: acnA.
4. Isocitrate <=> Glyoxylate. Isocitrate <=> Succinate + Glyoxylate (R00479, EC 4.1.3.1). Catalysed by isocitrate/methylisocitrate lyase: aceA.
5. Acetyl-CoA + Glyoxylate <=> (S)-Malate. Reaction R00472 or R00473 then R10612.
6. (S)-Malate <=> Oxaloacetate. Reaction R00342 (ACMDW7_07295), as in step 8 of module M00982.

Pentose phosphate pathway, non-oxidative phase, fructose-6P => ribose-5P (module M00007, complete in this genome)
1. D-Fructose 6-phosphate + D-Glyceraldehyde 3-phosphate <=> D-Erythrose 4-phosphate + D-Xylulose 5-phosphate (R01067, EC 2.2.1.1). Catalysed by transketolase: tkt (ACMDW7_14840).
2. D-Erythrose 4-phosphate + D-Fructose 6-phosphate <=> Sedoheptulose 7-phosphate + D-Glyceraldehyde 3-phosphate. Sedoheptulose 7-phosphate + D-Glyceraldehyde 3-phosphate <=> D-Erythrose 4-phosphate + D-Fructose 6-phosphate (R08575, EC 2.2.1.2). Catalysed by transaldolase: tal (ACMDW7_11430).
3. Sedoheptulose 7-phosphate + D-Glyceraldehyde 3-phosphate <=> D-Ribose 5-phosphate + D-Xylulose 5-phosphate (R01641, EC 2.2.1.1). Catalysed by transketolase: tkt.
4. D-Xylulose 5-phosphate <=> D-Ribulose 5-phosphate. D-Ribulose 5-phosphate <=> D-Xylulose 5-phosphate (R01529, EC 5.1.3.1). Catalysed by ribulose-phosphate 3-epimerase: rpe (ACMDW7_15790).
5. D-Ribulose 5-phosphate <=> D-Ribose 5-phosphate. D-Ribose 5-phosphate <=> D-Ribulose 5-phosphate (R01056, EC 5.3.1.6). Catalysed by ribose 5-phosphate isomerase A: rpiA (ACMDW7_09885).
